output_pathwaytools_CFT073 (PaulineGHG/aucomana): L-glutamate degradation V (via hydroxyglutarate)
Organism: an organism or community that the file does not name
4 reactions and 9 genes.

- L-glutamate + NAD+ + H2O <=> 2-oxoglutarate + ammonium + NADH + H+ in the cytosol. Putative glutamate dehydrogenase, encoded by c0018.
- butanoyl-CoA + acetate <=> butanoate + acetyl-CoA in the cytosol. Acetate CoA-transferase, encoded by (c2764) or (c5024) or (c2765).
- 2 acetyl-CoA <=> coenzyme A + acetoacetyl-CoA in the cytosol. Probable acetyl-CoA acetyltransferase, encoded by (c3441) or (c2767) or (c2887) or (c4792).
- (S)-3-hydroxybutanoyl-CoA <=> H2O + crotonyl-CoA in the cytosol. (S)-3-hydroxybutanoyl-CoA dehydrogenase, encoded by c5023.